AGORA2 Streptococcus mutans SA38, a genome-scale metabolic model of Streptococcus mutans SA38: subsystems with one or two reactions

1. 4-oxalocrotonate tautomerase, EC 5.3.2.6
   2-Hydroxymuconate <=> 4-Oxalocrotonate  (cytosol)
   Genes: SMU103_RS04715
2. 4-carboxymuconolactone decarboxylase, EC 4.1.1.44
   2-Carboxy-2,5-dihydro-5-oxofuran-2-acetate + proton => 5-Oxo-4,5-dihydrofuran-2-acetate + Carbon dioxide  (cytosol)
   Genes: SMU103_RS03945 or WP_002266319.1
Subsystem: Benzoate degradation

1. 2-Isopentenyl-diphosphate:ATP delta2-isopentenyltransferase
   ATP + Dimethylallyl diphosphate + proton <=> Isopentenyladenosine-5-triphosphate + Diphosphate  (cytosol)
   Genes: WP_002266481.1 or SMU103_RS00960
2. 2-Isopentenyl-diphosphate:ADP delta2-isopentenyltransferase
   ADP + Dimethylallyl diphosphate + proton <=> Isopnetenyladenosine-5-diphosphate + Diphosphate  (cytosol)
   Genes: SMU103_RS00960 or WP_002266481.1
Subsystem: Zeatin biosynthesis

1. 3-Hydroxypropionyl-CoA hydro-lyase
   3-hydroxypropanoyl-CoA(4-) <=> Water + acryloyl-CoA(4-)  (cytosol)
   Genes: WP_002266578.1
Subsystem: Carbon fixation pathways in prokaryotes

1. 4-Nitrophenyl phosphate phosphohydrolase, EC 3.1.3.1, 3.1.3.2, 3.1.3.41
   4-nitrophenyl phosphate(2-) + Water => proton + hydrogenphosphate + 4-Hydroxynitrobenzene, p-Nitrophenol  (cytosol)
   Genes: WP_002261929.1
2. Acylamide aminohydrolase, EC 3.5.1.4
   Benzamide + Water => benzoate + Ammonium  (cytosol)
   Genes: SMU103_RS08740
Subsystem: Aminobenzoate degradation

1. Acetyl-CoA:cortisol O-acetyltransferase
   Acetyl-CoA + cortisol <=> Coenzyme A + Hydrocortisone acetate  (cytosol)
   Genes: WP_002265713.1
Subsystem: Steroid metabolism

1. biuret amidohydrolase
   Biuret + Water <=> Allophanate + Ammonium  (cytosol)
   Genes: SMU103_RS06740 or def [WP_002265719.1]
2. Biuret amidohydrolase
   Biuret + Water + proton <=> Carbon dioxide + Ammonium + Urea  (cytosol)
   Genes: def [WP_002265719.1] or SMU103_RS06740
Subsystem: Atrazine degradation

1. (3S)-citryl-CoA oxaloacetate-lyase (acetyl-CoA-forming)
   (3S)-Citryl-CoA <=> Acetyl-CoA + proton + Oxaloacetate  (cytosol)
   Genes: WP_002265745.1
2. methyloxaloacetate carboxy-lyase (2-oxobutanoate-forming)
   2-Oxobutanoate + Carbon dioxide <=> proton + Methyloxaloacetate  (cytosol)
   Genes: SMU103_RS01100 or WP_019316364.1
Subsystem: C5-branched dibasic acid metabolism

1. 4-Carboxymethyl-4-methylbut-2-en-1,4-olide methylmutase
   4-Methylmuconolactone <=> 3-Methylmuconolactone  (cytosol)
   Genes: WP_002266367.1
Subsystem: Toluene degradation

1. formaldehyde dehydrogenase, EC 1.1.1, 1.1.1.284
   hydroxymethylglutathione + Nicotinamide adenine dinucleotide <=> S-formylglutathionate(1-) + proton + Nicotinamide adenine dinucleotide - reduced  (cytosol)
   Genes: SMU103_RS05330
2. S-(hydroxymethyl)glutathione:NADP+ oxidoreductase, EC 1.1.1.284
   S-(hydroxymethyl)glutathione(1-) + Nicotinamide adenine dinucleotide phosphate <=> S-formylglutathionate(1-) + proton + Nicotinamide adenine dinucleotide phosphate - reduced  (cytosol)
   Genes: SMU103_RS05330
Subsystem: Methane metabolism

1. Glycoaldehyde:CO2 ligase, EC 4.1.1.40
   Carbon dioxide + glycolaldehyde => proton + 3-hydroxypyruvate  (cytosol)
   Genes: SMU103_RS03945
2. Glycerate Kinase, EC 2.7.1.165, 2.7.1.31
   ATP + D-glycerate => D-Glycerate 2-phosphate + ADP + proton  (cytosol)
   Genes: SMU103_RS01020
Subsystem: Glyoxylate and dicarboxylate metabolism

1. Glycodeoxycholate hydrolysis by bile salt hydrolase (EC 3.5.1.24)
   Glycodeoxycholic Acid + Water => deoxycholic acid + Glycine + proton  (extracellular space)
   Genes: WP_002266081.1 or SMU103_RS03955 or I6L88_RS05615 [WP_002266079.1]
2. Taurodeoxycholate hydrolysis by bile salt hydrolase (EC 3.5.1.24)
   Water + Taurodeoxycholic acid => deoxycholic acid + Taurine  (extracellular space)
   Genes: WP_002266081.1 or I6L88_RS05615 [WP_002266079.1] or SMU103_RS03955
Subsystem: Bile acid metabolism

1. glutamyl-tRNA reductase, EC 1.2.1.70
   L-Glutamyl-tRNA(Glu) + proton + Nicotinamide adenine dinucleotide phosphate - reduced => L-Glutamate 1-semialdehyde + Nicotinamide adenine dinucleotide phosphate + tRNA (Glu)  (cytosol)
2. Glutamyl-tRNA synthetase, EC 6.1.1.17
   ATP + L-glutamate + tRNA (Glu) => AMP + L-Glutamyl-tRNA(Glu) + Diphosphate  (cytosol)
   Genes: SMU103_RS06215
Subsystem: tRNA Charging

1. geranial:NAD+ oxidoreductase
   Water + Nicotinamide adenine dinucleotide + trans-Citral <=> Geranic acid + 2 proton + Nicotinamide adenine dinucleotide - reduced  (cytosol)
   Genes: SMU103_RS05655 or WP_002265864.1
Subsystem: Geraniol degradation

1. isochorismatase, EC 3.3.2.1
   Water + Isochorismate => 2,3-Dihydro-2,3-dihydroxybenzoate + Pyruvate  (cytosol)
   Genes: WP_002265790.1 or I6L88_RS00675 [WP_002263473.1]
Subsystem: Biosynthesis of siderophore group nonribosomal peptides

1. [Protein]-L-serine epimerase
   Protein serine <=> [Protein]-D-serine  (cytosol)
   Genes: racE [WP_002264058.1] or SMU103_RS06575
2. ATP:protein-L-histidine N(pi)-phosphotransferase
   ATP + Protein histidine => ADP + proton + Protein N-pros-phosphohistidine  (cytosol)
   Genes: SMU103_RS05460 or SMU103_RS07500 or WP_002265895.1 or WP_002263147.1
Subsystem: Histone phosphorylation

1. cis-2-Methyl-5-isopropylhexa-2,5-dienal dehydrogenase
   cis-2-Methyl-5-isopropylhexa-2,5-dienal + Water + Nicotinamide adenine dinucleotide <=> cis-2-Methyl-5-isopropylhexa-2,5-dienoic acid + 2 proton + Nicotinamide adenine dinucleotide - reduced  (cytosol)
   Genes: SMU103_RS05655 or WP_002265864.1
2. trans-2-Methyl-5-isopropylhexa-2,5-dienal dehydrogenase
   Water + Nicotinamide adenine dinucleotide + trans-2-Methyl-5-isopropylhexa-2,5-dienal <=> 2 proton + Nicotinamide adenine dinucleotide - reduced + trans-2-Methyl-5-isopropylhexa-2,5-dienoic acid  (cytosol)
   Genes: WP_002265864.1 or SMU103_RS05655
Subsystem: Limonene and pinene degradation

1. N-Methyl-2-oxoglutaramate methylamidohydrolase
   Water + N-Methyl-2-oxoglutaramate <=> 2-Oxoglutarate + methylammonium  (cytosol)
   Genes: SMU103_RS04025 or WP_002266306.1
Subsystem: Primary amine metabolism

1. (Z)-phenylacetaldehyde-oxime hydro-lyase
   (Z)-Phenylacetaldehyde oxime <=> Benzyl cyanide + Water  (cytosol)
   Genes: WP_002266291.1 or SMU103_RS02405
Subsystem: Cyanoamino acid metabolism

1. Inorganic Diphosphatase, EC 3.6.1.1
   Water + Diphosphate => proton + 2 hydrogenphosphate  (cytosol)
   Genes: I6L88_RS01335 [WP_002262586.1] or SMU103_RS05000
Subsystem: Oxidative phosphorylation

1. RE1944, EC 2.3.1.65
   ATP + Lipoate <=> lipoyl-AMP(1-) + Diphosphate  (cytosol)
   Genes: SMU103_RS06720
Subsystem: Lipoate metabolism

1. Sedoheptulose 1,7-bisphosphate 1-phosphohydrolase
   Water + Sedoheptulose 1,7-bisphosphate => hydrogenphosphate + Sedoheptulose 7-phosphate  (cytosol)
   Genes: SMU103_RS02935
Subsystem: Carbon fixation in photosynthetic organisms

1. Se-Adenosylselenohomocysteine Hydrolase, EC 3.3.1.1
   Water + Se-Adenosylselenohomocysteine => Adenosine + Selenohomocysteine  (cytosol)
   Genes: I6L88_RS00675 [WP_002263473.1] or WP_002265790.1
Subsystem: Selenoamino acid metabolism

1. Superoxide Dismutase, EC 1.15.1.1
   2 proton + 2 superoxide => Hydrogen peroxide + O2  (cytosol)
   Genes: SMU103_RS09120
2. hydrogen peroxide reductase (thioredoxin), EC 1.11.1.7
   Hydrogen peroxide + Reduced thioredoxin => 2 Water + Oxidized thioredoxin  (cytosol)
   Genes: SMU103_RS08545 or WP_002265513.1
Subsystem: ROS detoxification

1. Hypotaurine:NAD+ Oxidoreductase
   Water + Hypotaurine + Nicotinamide adenine dinucleotide <=> proton + Nicotinamide adenine dinucleotide - reduced + Taurine  (cytosol)
   Genes: WP_002265537.1
2. L-arginine:taurine amidinotransferase
   L-arginine + Taurine <=> Ornithine + Taurocyamine  (cytosol)
   Genes: SMU103_RS01980
Subsystem: Taurine and hypotaurine metabolism

1. triphosphoribosyl-dephospho-CoA synthase
   ATP + Dephospho-CoA + proton <=> Adenine + 2-(5-triphosphoribosyl)-3-dephospho-CoA  (cytosol)
   Genes: upp [WP_002262598.1] or SMU103_RS04940 or SMU103_RS02775
Subsystem: Others

1. ATP:Pantothenate 4-Phosphotransferase, EC 2.7.1.33
   N-[(R)-pantothenoyl]-L-cysteinate + ATP <=> N-((R)-4-Phosphopantothenoyl)-L-cysteine + ADP + proton  (cytosol)
   Genes: SMU103_RS08395
Subsystem: CoA catabolism

1. Alcohol Dehydrogenase Bile Acid Biosynthesis
   Nicotinamide adenine dinucleotide + 5beta-cholestane-3alpha,7alpha,26-triol <=> proton + Nicotinamide adenine dinucleotide - reduced + 3alpha,7alpha-dihydroxy-5beta-cholestan-26-al  (cytosol)
   Genes: SMU103_RS06755 or SMU103_RS08540
Subsystem: Bile acid synthesis